525309.3 (emmamglass/ProbioticsAndWomensHealth): Amino sugar and nucleotide sugar metabolism
Organism: Limosilactobacillus antri DSM 16041
14 reactions and 14 genes.
The model file names no subsystems; reactions are grouped by the subsystem or pathway that their identifiers have in BiGG, VMH, KEGG or MetaCyc, so a group may be only a fragment of its pathway.
Gene identifiers with a prefix, such as poh:DPM16_05705, appear to be sequence matches in KEGG and can belong to other species.

1. Udp-4-Deoxy-4-Formamido-L-Arabinose:Undecaprenyl-Phosphate 4-Deoxy-4-Formamido-L-Arabinosyltransferase (rxn07476_c), EC 2.4.2.-, 2.7.8.30
   UDP-L-Ara4FN + H+ + Undecaprenylphosphate <-> Undecaprenyl phosphate alpha-L-Ara4FN + UDP  (cytosol)
   Genes: poh:DPM16_05705

2. chitobiose N-acetylglucosaminohydrolase (rxn15005_c), EC 3.2.1.52
   Chitobiose + H2O <-> 2 N-Acetyl-beta-D-glucosamine  (cytosol)
   Genes: rmr:Rmar_0925 or gdj:Gdia_1396

3. Atp:N-Acetyl-D-Glucosamine 6-Phosphotransferase (rxn15155_c), EC 2.7.1.59
   ATP + N-Acetyl-beta-D-glucosamine <-> ADP + H+ + N-Acetyl-D-glucosamine 6-phosphate  (cytosol)
   Genes: cgo:Corgl_1762

4. N-Acetyl-D-glucosamine 6-phosphate 2-epimerase (rxn01506_c), EC 5.1.3.9
   N-Acetyl-D-glucosamine 6-phosphate <-> N-Acetylmannosamine 6-phosphate  (cytosol)
   Genes: lcy:LC20004_14195

5. N-Acetyl-D-glucosamine-6-phosphate amidohydrolase (rxn01484_c), EC 3.5.1.25
   H2O + N-Acetyl-D-glucosamine 6-phosphate <-> Acetate + D-Glucosamine phosphate  (cytosol)
   Genes: lpd:AYR62_02550

6. Phosphoglucosamine Mutase (rxn32450_c), EC 5.4.2.10
   D-Glucosamine phosphate <-> D-Glucosamine1-phosphate  (cytosol)
   Genes: lre:Lreu_0409

7. Glucosamine-1-Phosphate N-Acetyltransferase (rxn30020_c), EC 2.3.1.157
   Acetyl-CoA + D-Glucosamine1-phosphate -> CoA + H+ + N-Acetyl-D-glucosamine1-phosphate  (cytosol)
   Genes: lre:Lreu_0220

8. Udp-N-Acetylglucosamine Diphosphorylase (rxn30068_c), EC 2.7.7.23
   N-Acetyl-D-glucosamine1-phosphate + UTP <-> PPi + UDP-N-acetylglucosamine  (cytosol)
   Genes: lre:Lreu_0220

9. Phosphoenolpyruvate:Udp-N-Acetyl-D-Glucosamine 1-Carboxyvinyl-Transferase (rxn00461_c), EC 2.5.1.7
   UDP-N-acetylglucosamine + Phosphoenolpyruvate -> UDP-N-acetylglucosamine enolpyruvate + Phosphate  (cytosol)
   Genes: lrt:LRI_1726 or lor:AYI71_15795

10. UDP-N-acetylmuramate:NADP+ oxidoreductase (rxn02285_c), EC 1.1.1.158, 1.3.1.98
   NADP + UDP-MurNAc <-> NADPH + H+ + UDP-N-acetylglucosamine enolpyruvate  (cytosol)
   Genes: lre:Lreu_0403

11. UDP-N-acetylmuramate:NADP+ oxidoreductase (rxn02284_c), EC 1.1.1.158, 1.3.1.98
   UDP-MurNAc + NAD <-> NADH + H+ + UDP-N-acetylglucosamine enolpyruvate  (cytosol)
   Genes: lre:Lreu_0403

12. UDP-N-acetyl-D-glucosamine 2-epimerase (rxn00297_c), EC 5.1.3.14
   UDP-N-acetylglucosamine <-> UDP-N-acetyl-D-mannosamine  (cytosol)
   Genes: lor:AYI71_02520

13. D-Glucosamine-6-Phosphate Aminohydrolase (Ketol Isomerizing) (rxn15061_c), EC 3.5.99.6
   H2O + D-Glucosamine phosphate <-> NH3 + 6-O-phosphonato-beta-D-fructofuranose  (cytosol)
   Genes: paci:A4V11_08395

14. N-Acetylneuraminate pyruvate-lyase (N-acetyl-D-mannosamine-forming) (rxn15267_c), EC 4.1.3.3
   5-acetamido-3,5-dideoxy-D-glycero-beta-D-galacto-non-2-ulopyranosonate <-> N-Acetyl-D-mannosamine + Pyruvate  (cytosol)
   Genes: lol:LACOL_1003